Glycosaminoglycan degradation in Streptococcus parauberis (strain KCTC 11537)
Subsystem of Path2Models BMID000000141597, a genome-scale metabolic model of Streptococcus parauberis (strain KCTC 11537). It holds 2 reactions and 2 genes.
The model assigns no subsystems; reactions are grouped by the KEGG pathway of their KEGG reaction, so a group may be only a fragment of its pathway. Arrows are two-way because the pipeline did not curate directions.

1. MNXR17586_i, EC 3.2.1.35
   H2O + MNXM9283 <-> N-Acetylgalactosamine + MNXM9321  (intracellular)
   Genes: STP_1213 or STP_1214

2. MNXR60523_i, EC 3.2.1.35
   H2O + MNXM7898 <-> MNXM9321 + N-Acetylgalactosamine 4-sulfate  (intracellular)
   Genes: STP_1213 or STP_1214